One subsystem of unknown_taxon_SEED_model (freiburgermsu/CommScores), a genome-scale metabolic model of an organism or community that the file does not name: 7 reactions and 8 genes.
The model file names no subsystems; reactions are grouped by the subsystem or pathway that their identifiers have in BiGG, VMH, KEGG or MetaCyc, so a group may be only a fragment of its pathway.

- 1-4-Dihydroxy-2-naphthoate + Farnesylfarnesylgeraniol => CO2 + PPi + 2-Demethylmenaquinol 8 in the cytosol. 1,4-dihydroxy-2-naphthoate octaprenyltransferase (EC 2.5.1.74), encoded by LA_S10_assembly.RAST.CDS.3815 or LA_S10_assembly.RAST.CDS.3815_mRNA.
- S-Adenosyl-L-methionine + 2-Demethylmenaquinol 8 <=> S-Adenosyl-homocysteine + H+ + Menaquinol 8 in the cytosol. S-adenosylmethione:2-demthylmenaquinole methyltransferase (menaquinone 8) (EC 2.1.1.163), encoded by LA_S10_assembly.RAST.CDS.3942.
- S-Adenosyl-L-methionine + 2-Octaprenyl-3-methyl-5-hydroxy-6-methoxy-1,4-benzoquinol <=> S-Adenosyl-homocysteine + H+ + Ubiquinol-8 in the cytosol. 5 demethylubiquinone 8 methyltransferase (EC 2.1.1.64), encoded by LA_S10_assembly.RAST.CDS.2342.
- S-Adenosyl-L-methionine + 2-Octaprenyl-6-methoxy-1,4-benzoquinol <=> S-Adenosyl-homocysteine + H+ + 2-Octaprenyl3-methyl-6-methoxy- 1,4-benzoquinol in the cytosol. 2-Octaprenyl-6-methoxy-benzoquinol methylase (EC 2.1.1.201), encoded by LA_S10_assembly.RAST.CDS.3942.
- H2O + GTP => Formate + H+ + 7,8-Dihydroneopterin 3'-triphosphate in the cytosol. GTP 7,8-8,9-dihydrolase (EC 3.5.4.16), encoded by LA_S10_assembly.RAST.CDS.2294.
- ATP + L-Serine => PPi + (L-Seryl)adenylate in the cytosol. rxn00418 (EC 2.7.7.-), encoded by LA_S10_assembly.RAST.CDS.913 or LA_S10_assembly.RAST.CDS.913_mRNA.
- ATP + 2,3-Dihydroxybenzoate => PPi + (2,3-Dihydroxybenzoyl)adenylate in the cytosol. ATP:2,3-dihydroxybenzoate adenylyltransferase (EC 2.7.7.58), encoded by LA_S10_assembly.RAST.CDS.906.

Subsystem: superpathway of chorismate metabolism